glucosinolate biosynthesis from pentahomomethionine in an organism or community that the file does not name
Subsystem of agita_genomic (mishakula-group/Dechloromonas_agitata_GSM), a genome-scale metabolic model of an organism or community that the file does not name. It holds 7 reactions and 3 genes.

reaction | equation | compartment | EC | gene rule | PMID
L-Cysteine hydrogen-sulfide-lyase (deaminating; pyruvate-forming) | H2O-c0 + L-Cysteine-c0 → H+-c0 + Pyruvate-c0 + NH3-c0 + H2S-c0 | cytosol | 4.4.1.13, 4.4.1.6, 4.4.1.8 | NZ_KI912532_1_3148521_3149789 or NZ_KI912532_1_89963_88911 | -
S-Alkyl-L-cysteine alkylthiol-lyase (deaminating) | H2O-c0 + H+-c0 + S-Alkyl-L-cysteine → Pyruvate-c0 + NH3-c0 + Alkyl thiol | cytosol | 4.4.1.13, 4.4.1.6, 4.4.1.8 | NZ_KI912532_1_3148515_3149783 or NZ_KI912532_1_89963_88911 | -
L-Cystine L-Cysteine-lyase (deaminating) | H2O-c0 + L-Cystine-c0 ⇌ Pyruvate-c0 + NH3-c0 + Thiocysteine-c0 | cytosol | 4.4.1.13, 4.4.1.6, 4.4.1.8 | NZ_KI912532_1_3148521_3149789 or NZ_KI912532_1_89963_88911 | -
RS-CH2-CH(NH3+)COO- thiol-lyase (deaminating) | H2O-c0 + H+-c0 + S-Aryl-L-cysteine → Pyruvate-c0 + NH3-c0 + RSH | cytosol | 4.4.1.13, 4.4.1.6, 4.4.1.8 | NZ_KI912532_1_3148515_3149783 or NZ_KI912532_1_89963_88911 | -
Cystathionine L-homocysteine-lyase (deaminating) | H2O-c0 + Cystathionine → Pyruvate-c0 + NH3-c0 + Homocysteine-c0 | cytosol | 4.4.1.13, 4.4.1.6, 4.4.1.8 | NZ_KI912532_1_3148515_3149783 or NZ_KI912532_1_89963_88911 | -
Selenocystathionine L-homocysteine-lyase (deaminating) | H2O-c0 + Selenocystathionine-c0 → Pyruvate-c0 + NH3-c0 + Selenohomocysteine-c0 | cytosol | 4.4.1.13, 4.4.1.6, 4.4.1.8 | NZ_KI912532_1_3148515_3149783 or NZ_KI912532_1_89963_88911 | -
L-cystathionine L-homocysteine-lyase (deaminating; pyruvate-forming) | H2O-c0 + L-Cystathionine-c0 → Pyruvate-c0 + NH3-c0 + Homocysteine-c0 | cytosol | 4.4.1.13, 4.4.1.6, 4.4.1.8 | NZ_KI912532_1_3148515_3149783 or NZ_KI912532_1_89963_88911 | -

Genes: NZ_KI912532_1_3148521_3149789, NZ_KI912532_1_89963_88911, NZ_KI912532_1_3148515_3149783